AGORA2 Escherichia coli KTE67: Glycerophospholipid metabolism (part 1 of 2)
Organism: Escherichia coli KTE67
203 reactions and 75 genes.

reaction | equation | compartment | EC | gene rule | PMID
AAGPH: 2-Acyl-1-(1-alkenyl)-sn-glycero-3-phosphate hydrolase | 2-Acyl-1-(1-Alkenyl)-Sn-Glycero-3-Phosphate + H2O ⇌ 1-Alkenyl-2-acylglycerol + 2 H+ + phosphate | cytosol | - | WP_001298457.1 | -
AGPAT: Acetyl-CoA:1-alkyl-sn-glycero-3-phosphate 2-O-acetyltransferase | 1-alkyl-sn-glycerol 3-phosphate(1-) + Acetyl-CoA + H+ ⇌ 2-Acetyl-1-alkyl-sn-glycero-3-phosphate + CoA | cytosol | - | A1U7_RS10220 or WP_000989441.1 | -
AIHPDCOATA: 14-methyl-hexa-decanoyl-ACP[acyl-carrier-protein] transferase | 14-methyl-hexa-decanoyl-ACP + CoA ⇌ acyl carrier protein + fa12coa,Anteiso-C17:0 CoA Anteisoheptadecanoyl-CoA | cytosol | 2.3.1.180 | A1U7_RS08890 or A1U7_RS13280 | -
2MBCOATA: 2-methylbutanoyl-CoA[acyl-carrier-protein] transferase | 2-methylbutanoyl-CoA(4-) + acyl carrier protein ⇌ 2-methylbutanoyl-ACP,2-methylbutyryl-ACP + CoA | cytosol | 2.3.1.180 | A1U7_RS08890 or A1U7_RS13280 | -
AIPDCOATA: 12-methyl-tetra-decanoyl-ACP[acyl-carrier-protein] transferase | 12-methyl-tetra-decanoyl-ACP + CoA ⇌ acyl carrier protein + fa4coa,Anteiso-C15:0 CoA Anteisopentadecanoyl-CoA | cytosol | 2.3.1.180 | A1U7_RS13280 or A1U7_RS08890 | -
IBCOATA: 2-methylpropionyl-CoA[acyl-carrier-protein] transferase | acyl carrier protein + isobutyryl-CoA(4-) ⇌ 2-methylpropionyl-ACP,isobutyryl-ACP + CoA | cytosol | 2.3.1.180 | A1U7_RS08890 or A1U7_RS13280 | -
IHDCOATA: 14-methyl-pentadecanoyl-ACP[acyl-carrier-protein] transferase | 14-methyl-pentadecanoyl-ACP + CoA ⇌ acyl carrier protein + fa6coa,Iso-C16:0 CoA Isohexadecanoyl-CoA | cytosol | 2.3.1.180 | A1U7_RS08890 or A1U7_RS13280 | -
IHPDCOATA: 15-methyl-hexa-decanoyl-ACP[acyl-carrier-protein] transferase | 15-methyl-hexa-decanoyl-ACP + CoA ⇌ acyl carrier protein + fa11coa, Iso-C17:0 CoA Isoheptadecanoyl-CoA | cytosol | 2.3.1.180 | A1U7_RS13280 or A1U7_RS08890 | -
IPDCOATA: 13-methyl-tetra-decanoyl-ACP[acyl-carrier-protein] transferase | 13-methyl-tetra-decanoyl-ACP + CoA ⇌ acyl carrier protein + fa3coa,Iso-C15:0 CoA Isopentadecanoyl-CoA | cytosol | 2.3.1.180 | A1U7_RS08890 or A1U7_RS13280 | -
ITDCOATA: 12-methyl-tridecanoyl-ACP[acyl-carrier-protein] transferase | 12-methyl-tridecanoyl-ACP + CoA ⇌ acyl carrier protein + fa1coa,Iso-C14:0 CoA Isotetradecanoyl-CoA | cytosol | 2.3.1.180 | A1U7_RS13280 or A1U7_RS08890 | -
IVCOATA: 3-methylbutanoyl-CoA[acyl-carrier-protein] transferase | acyl carrier protein + Isovaleryl-CoA ⇌ 3-methylbutanoyl-ACP,isovaleryl-ACP + CoA | cytosol | 2.3.1.180 | A1U7_RS08890 or A1U7_RS13280 | -
PMTCOATA: hexadecanoyl-ACP[acyl-carrier-protein] transferase | CoA + Palmitoyl-ACP (n-C16:0ACP) ⇌ acyl carrier protein + Palmitoyl-CoA (n-C16:0CoA) | cytosol | 2.3.1.180 | A1U7_RS13280 or A1U7_RS08890 | -
STCOATA: stearyl-ACP[acyl-carrier-protein] transferase | CoA + Octadecanoyl-ACP (n-C18:0ACP) ⇌ acyl carrier protein + Stearoyl-CoA (n-C18:0CoA) | cytosol | 2.3.1.180 | A1U7_RS08890 or A1U7_RS13280 | -
TDCOATA: tetradecanoyl-ACP[acyl-carrier-protein] transferase | CoA + Myristoyl-ACP (n-C14:0ACP) ⇌ acyl carrier protein + Tetradecanoyl-CoA (n-C14:0CoA) | cytosol | 2.3.1.180 | A1U7_RS13280 or A1U7_RS08890 | -
ACOAAGPAT140: myristoyl-1-acylglycerol-3-phosphate O-acyltransferase | 1-tetradecanoyl-sn-glycerol 3-phosphate + Tetradecanoyl-CoA (n-C14:0CoA) → CoA + 1,2-ditetradecanoyl-sn-glycerol 3-phosphate | cytosol | 2.3.1.51 | A1U7_RS02925 or WP_001443202.1 or WP_000965712.1 | -
DASYN140: CDP-diacylglycerol synthetase (n-C14:0) | CTP + H+ + 1,2-ditetradecanoyl-sn-glycerol 3-phosphate → CDP-1,2-ditetradecanoylglycerol + Diphosphate | cytosol | 2.7.7.41 | A1U7_RS17655 or WP_000922440.1 or A1U7_RS11660 | -
CDAPPA140: CDP-Diacylglycerol pyrophostatase (n-C14:0) | CDP-1,2-ditetradecanoylglycerol + H2O → CMP + 2 H+ + 1,2-ditetradecanoyl-sn-glycerol 3-phosphate | cytosol | 3.6.1.26 | A1U7_RS20955 or WP_001298413.1 | -
PGSA140: Phosphatidylglycerol synthase (n-C14:0) | CDP-1,2-ditetradecanoylglycerol + Glycerol 3-phosphate → CMP + H+ + Phosphatidylglycerophosphate (ditetradecanoyl, n-C14:0) | cytosol | 2.7.8.5 | A1U7_RS09435 or WP_001160187.1 or A1U7_RS11665 | -
PGPP140: phosphatidylglycerol phosphate phosphatase (n-C14:0) | H2O + Phosphatidylglycerophosphate (ditetradecanoyl, n-C14:0) → Phosphatidylglycerol (ditetradecanoyl, n-C14:0) + phosphate | cytosol | 3.1.3.27 | (WP_000154049.1 or A1U7_RS16420) or (A1U7_RS12045 or WP_001256548.1) | -
CLPNS140: myristoyl-cardiolipin synthase | 2 Phosphatidylglycerol (ditetradecanoyl, n-C14:0) ⇌ cardiolipin (tetratetradecanoyl, n-C14:0) + Glycerol | cytosol | 2.7.8.- | A1U7_RS12190 or A1U7_RS14900 | -
CLPNS160: palmitoyl-cardiolipin synthase | 2 Phosphatidylglycerol (dihexadecanoyl, n-C16:0) ⇌ cardiolipin (tetrahexadecanoyl, n-C16:0) + Glycerol | cytosol | 2.7.8.- | A1U7_RS14900 or A1U7_RS12190 | -
CLPNS180: stearoyl-cardiolipin synthase | 2 Phosphatidylglycerol (dioctadecanoyl, n-C18:0) ⇌ cardiolipin (tetraoctadecanoyl, n-C18:0) + Glycerol | cytosol | 2.7.8.- | A1U7_RS14900 or A1U7_RS12190 | -
CLPNSAI15: anteisopentadecanoyl-cardiolipin synthase | 2 Phosphatidylglycerol (12-methyl-tetradecanoyl, anteiso-C15) ⇌ cardiolipin (12-methyl-tetradecanoyl, anteiso-C15) + Glycerol | cytosol | 2.7.8.- | A1U7_RS14900 or A1U7_RS12190 | -
CLPNSAI17: anteisoheptadecanoyl-cardiolipin synthase | 2 Phosphatidylglycerol (14-methyl-hexadecanoyl, anteiso-C17) ⇌ cardiolipin (14-methyl-hexadecanoyl, anteiso-C17) + Glycerol | cytosol | 2.7.8.- | A1U7_RS12190 or A1U7_RS14900 | -
CLPNSI14: isotetradecanoyl-cardiolipin synthase | 2 Phosphatidylglycerol (12-methyltridecanoyl, iso-C14) ⇌ cardiolipin (12-methyl-tridecanoyl, iso-C14) + Glycerol | cytosol | 2.7.8.- | A1U7_RS12190 or A1U7_RS14900 | -
CLPNSI15: isopentadecanoyl-cardiolipin synthase | 2 Phosphatidylglycerol (13-methyltetradecanoyl, iso-C15) ⇌ cardiolipin (13-methyl-tetradecanoyl, iso-C15) + Glycerol | cytosol | 2.7.8.- | A1U7_RS14900 or A1U7_RS12190 | -
CLPNSI16: isohexadecanoyl-cardiolipin synthase | 2 Phosphatidylglycerol (14-methylpentadecanoyl, iso-C16) ⇌ cardiolipin (14-methyl-pentadecanoyl, iso-C16) + Glycerol | cytosol | 2.7.8.- | A1U7_RS12190 or A1U7_RS14900 | -
CLPNSI17: isoheptadecanoyl-cardiolipin synthase | 2 Phosphatidylglycerol (15-methyl-hexadecanoyl, iso-C17) ⇌ cardiolipin (15-methyl-hexadecanoyl, iso-C17) + Glycerol | cytosol | 2.7.8.- | A1U7_RS12190 or A1U7_RS14900 | -
GLYCDx: Glycerol dehydrogenase | Glycerol + NAD+ → glycerone + H+ + NADH | cytosol | 1.1.1.6 | (A1U7_RS20795 or WP_000374004.1 or A1U7_RS15705) or (WP_000374004.1 or A1U7_RS20795 or A1U7_RS15705) | -
GLYK: Glycerol Kinase | ATP + Glycerol → ADP + Glycerol 3-phosphate + H+ | cytosol | 2.7.1.30 | WP_000136799.1 or A1U7_RS20915 | -
G3PAT120: glycerol-3-phosphate acyltransferase (C12:0) | Dodecanoyl-ACP (n-C12:0ACP) + Glycerol 3-phosphate → 1-acyl-sn-glycerol 3-phosphate(2-) + acyl carrier protein | cytosol | 2.3.1.15 | (A1U7_RS20290 or WP_001272796.1) or (A1U7_RS13290 and A1U7_RS02675) | -
AGPAT120: 1-tetradecanoyl-sn-glycerol 3-phosphate O-acyltransferase (n-C12:0) | 1-acyl-sn-glycerol 3-phosphate(2-) + Dodecanoyl-ACP (n-C12:0ACP) → acyl carrier protein + 1,2-didodecanoyl-sn-glycerol 3-phosphate | cytosol | 2.3.1.51 | A1U7_RS02925 or WP_000965712.1 or WP_001443202.1 | -
DASYN120: CDP-diacylglycerol synthetase (n-C12:0) | CTP + H+ + 1,2-didodecanoyl-sn-glycerol 3-phosphate → CDP-1,2-didodecanoylglycerol + Diphosphate | cytosol | 2.7.7.41 | A1U7_RS17655 or A1U7_RS11660 or WP_000922440.1 | -
CDAPPA120: CDP-Diacylglycerol pyrophostatase (n-C12:0) | CDP-1,2-didodecanoylglycerol + H2O → CMP + 2 H+ + 1,2-didodecanoyl-sn-glycerol 3-phosphate | cytosol | 3.6.1.26 | WP_001298413.1 or A1U7_RS20955 | -
PGSA120: Phosphatidylglycerol synthase (n-C12:0) | CDP-1,2-didodecanoylglycerol + Glycerol 3-phosphate → CMP + H+ + Phosphatidylglycerophosphate (didodecanoyl, n-C12:0) | cytosol | 2.7.8.5 | WP_001160187.1 or A1U7_RS11665 or A1U7_RS09435 | -
PGPP120: phosphatidylglycerol phosphate phosphatase (n-C14:0) | H2O + Phosphatidylglycerophosphate (didodecanoyl, n-C12:0) → Phosphatidylglycerol (didodecanoyl, n-C12:0) + phosphate | cytosol | 3.1.3.27 | (A1U7_RS16420 or WP_000154049.1) or (A1U7_RS12045 or WP_001256548.1) | -
PSSA120: Phosphatidylserine syntase (n-C12:0) | CDP-1,2-didodecanoylglycerol + L-serine → CMP + H+ + phosphatidylserine (didodecanoyl, n-C12:0) | cytosol | 2.7.8.8 | A1U7_RS05790 | -
PSD120: Phosphatidylserine decarboxylase (n-C12:0) | H+ + phosphatidylserine (didodecanoyl, n-C12:0) → CO2 + phosphatidylethanolamine (didodecanoyl, n-C12:0) | cytosol | 4.1.1.65 | A1U7_RS19595 | -
LPLIPAL1A120: Lysophospholipase L1 (2-acylglycerophosphotidate, n-C12:0) | 1-acyl-sn-glycerol 3-phosphate(2-) + H2O → laurate + Glycerol 3-phosphate + H+ | cytosol | 3.1.1.5 | A1U7_RS21500 or WP_000487654.1 | -
G3PAT140: glycerol-3-phosphate acyltransferase (C14:0) | Glycerol 3-phosphate + Myristoyl-ACP (n-C14:0ACP) → 1-tetradecanoyl-sn-glycerol 3-phosphate + acyl carrier protein | cytosol | 2.3.1.15 | (WP_001272796.1 or A1U7_RS20290) or (A1U7_RS13290 and A1U7_RS02675) | -
AGPAT140: 1-tetradecanoyl-sn-glycerol 3-phosphate O-acyltransferase (n-C14:0) | 1-tetradecanoyl-sn-glycerol 3-phosphate + Myristoyl-ACP (n-C14:0ACP) → acyl carrier protein + 1,2-ditetradecanoyl-sn-glycerol 3-phosphate | cytosol | 2.3.1.51 | WP_001443202.1 or WP_000965712.1 or A1U7_RS02925 | -
LPLIPAL1A140: Lysophospholipase L1 (2-acylglycerophosphotidate, n-C14:0) | 1-tetradecanoyl-sn-glycerol 3-phosphate + H2O → Glycerol 3-phosphate + H+ + tetradecanoate (n-C14:0) | cytosol | 3.1.1.5 | A1U7_RS21500 or WP_000487654.1 | -
G3PAT141: glycerol-3-phosphate acyltransferase (C14:1) | Glycerol 3-phosphate + cis-tetradec-7-enoyl-[acyl-carrier protein] (n-C14:1) → 1-tetradec-7-enoyl-sn-glycerol 3-phosphate + acyl carrier protein | cytosol | 2.3.1.15 | (A1U7_RS20290 or WP_001272796.1) or (A1U7_RS02675 and A1U7_RS13290) | -
AGPAT141: 1-tetradec-7-enoyl-sn-glycerol 3-phosphate O-acyltransferase (n-C14:1) | 1-tetradec-7-enoyl-sn-glycerol 3-phosphate + cis-tetradec-7-enoyl-[acyl-carrier protein] (n-C14:1) → acyl carrier protein + 1,2-ditetradec-7-enoyl-sn-glycerol 3-phosphate | cytosol | 2.3.1.51 | A1U7_RS02925 or WP_000965712.1 or WP_001443202.1 | -
DASYN141: CDP-diacylglycerol synthetase (n-C14:1) | CTP + H+ + 1,2-ditetradec-7-enoyl-sn-glycerol 3-phosphate → CDP-1,2-ditetradec-7-enoylglycerol + Diphosphate | cytosol | 2.7.7.41 | A1U7_RS17655 or A1U7_RS11660 or WP_000922440.1 | -
CDAPPA141: CDP-Diacylglycerol pyrophostatase (n-C14:1) | CDP-1,2-ditetradec-7-enoylglycerol + H2O → CMP + 2 H+ + 1,2-ditetradec-7-enoyl-sn-glycerol 3-phosphate | cytosol | 3.6.1.26 | A1U7_RS20955 or WP_001298413.1 | -
PGSA141: Phosphatidylglycerol synthase (n-C14:1) | CDP-1,2-ditetradec-7-enoylglycerol + Glycerol 3-phosphate → CMP + H+ + Phosphatidylglycerophosphate (ditetradec-7-enoyl, n-C14:1) | cytosol | 2.7.8.5 | A1U7_RS09435 or WP_001160187.1 or A1U7_RS11665 | -
PGPP141: phosphatidylglycerol phosphate phosphatase (n-C14:1) | H2O + Phosphatidylglycerophosphate (ditetradec-7-enoyl, n-C14:1) → Phosphatidylglycerol (ditetradec-7-enoyl, n-C14:1) + phosphate | cytosol | 3.1.3.27 | (WP_000154049.1 or A1U7_RS16420) or (A1U7_RS12045 or WP_001256548.1) | -
PSSA141: Phosphatidylserine syntase (n-C14:1) | CDP-1,2-ditetradec-7-enoylglycerol + L-serine → CMP + H+ + phosphatidylserine (ditetradec-7-enoyl, n-C14:1) | cytosol | 2.7.8.8 | A1U7_RS05790 | -
PSD141: Phosphatidylserine decarboxylase (n-C14:1) | H+ + phosphatidylserine (ditetradec-7-enoyl, n-C14:1) → CO2 + phosphatidylethanolamine (ditetradec-7-enoyl, n-C14:1) | cytosol | 4.1.1.65 | A1U7_RS19595 | -
LPLIPAL1A141: Lysophospholipase L1 (2-acylglycerophosphotidate, n-C14:1) | 1-tetradec-7-enoyl-sn-glycerol 3-phosphate + H2O → Glycerol 3-phosphate + H+ + tetradecenoate (n-C14:1) | cytosol | 3.1.1.5 | A1U7_RS21500 or WP_000487654.1 | -
G3PAT160: glycerol-3-phosphate acyltransferase (C16:0) | Glycerol 3-phosphate + Palmitoyl-ACP (n-C16:0ACP) → 1-hexadecanoyl-sn-glycerol 3-phosphate + acyl carrier protein | cytosol | 2.3.1.15 | (WP_001272796.1 or A1U7_RS20290) or (A1U7_RS02675 and A1U7_RS13290) | -
ACOAAGPAT160: palmitoyl-1-acylglycerol-3-phosphate O-acyltransferase | 1-hexadecanoyl-sn-glycerol 3-phosphate + Palmitoyl-CoA (n-C16:0CoA) → CoA + 1,2-dihexadecanoyl-sn-glycerol 3-phosphate | cytosol | 2.3.1.51 | WP_000965712.1 or WP_001443202.1 or A1U7_RS02925 | -
DASYN160: CDP-diacylglycerol synthetase (n-C16:0) | CTP + H+ + 1,2-dihexadecanoyl-sn-glycerol 3-phosphate → CDP-1,2-dihexadecanoylglycerol + Diphosphate | cytosol | 2.7.7.41 | A1U7_RS17655 or A1U7_RS11660 or WP_000922440.1 | -
CDAPPA160: CDP-Diacylglycerol pyrophostatase (n-C16:0) | CDP-1,2-dihexadecanoylglycerol + H2O → CMP + 2 H+ + 1,2-dihexadecanoyl-sn-glycerol 3-phosphate | cytosol | 3.6.1.26 | A1U7_RS20955 or WP_001298413.1 | -
PGSA160: Phosphatidylglycerol synthase (n-C16:0) | CDP-1,2-dihexadecanoylglycerol + Glycerol 3-phosphate → CMP + H+ + Phosphatidylglycerophosphate (dihexadecanoyl, n-C16:0) | cytosol | 2.7.8.5 | A1U7_RS09435 or WP_001160187.1 or A1U7_RS11665 | -
PGPP160: phosphatidylglycerol phosphate phosphatase (n-C16:0) | H2O + Phosphatidylglycerophosphate (dihexadecanoyl, n-C16:0) → Phosphatidylglycerol (dihexadecanoyl, n-C16:0) + phosphate | cytosol | 3.1.3.27 | (WP_000154049.1 or A1U7_RS16420) or (WP_001256548.1 or A1U7_RS12045) | -
PSSA160: Phosphatidylserine syntase (n-C16:0) | CDP-1,2-dihexadecanoylglycerol + L-serine → CMP + H+ + phosphatidylserine (dihexadecanoyl, n-C16:0) | cytosol | 2.7.8.8 | A1U7_RS05790 | -
PSD160: Phosphatidylserine decarboxylase (n-C16:0) | H+ + phosphatidylserine (dihexadecanoyl, n-C16:0) → CO2 + phosphatidylethanolamine (dihexadecanoyl, n-C16:0) | cytosol | 4.1.1.65 | A1U7_RS19595 | -
AGPAT160: 1-hexadecanoyl-sn-glycerol 3-phosphate O-acyltransferase (n-C16:0) | 1-hexadecanoyl-sn-glycerol 3-phosphate + Palmitoyl-ACP (n-C16:0ACP) → acyl carrier protein + 1,2-dihexadecanoyl-sn-glycerol 3-phosphate | cytosol | 2.3.1.51 | WP_001443202.1 or WP_000965712.1 or A1U7_RS02925 | -
LPLIPAL1A160: Lysophospholipase L1 (2-acylglycerophosphotidate, n-C16:0) | 1-hexadecanoyl-sn-glycerol 3-phosphate + H2O → Glycerol 3-phosphate + H+ + Hexadecanoate (n-C16:0) | cytosol | 3.1.1.5 | A1U7_RS21500 or WP_000487654.1 | -
G3PAT161: glycerol-3-phosphate acyltransferase (C16:1) | Glycerol 3-phosphate + cis-hexadec-9-enoyl-[acyl-carrier protein] (n-C16:1) → 1-hexadec-9-enoyl-sn-glycerol 3-phosphate + acyl carrier protein | cytosol | 2.3.1.15 | (A1U7_RS20290 or WP_001272796.1) or (A1U7_RS02675 and A1U7_RS13290) | -
AGPAT161: 1-hexadec-7-enoyl-sn-glycerol 3-phosphate O-acyltransferase (n-C16:1) | 1-hexadec-9-enoyl-sn-glycerol 3-phosphate + cis-hexadec-9-enoyl-[acyl-carrier protein] (n-C16:1) → acyl carrier protein + 1,2-dihexadec-9-enoyl-sn-glycerol 3-phosphate | cytosol | 2.3.1.51 | A1U7_RS02925 or WP_001443202.1 or WP_000965712.1 | -
DASYN161: CDP-diacylglycerol synthetase (n-C16:1) | CTP + H+ + 1,2-dihexadec-9-enoyl-sn-glycerol 3-phosphate → CDP-1,2-dihexadec-9-enoylglycerol + Diphosphate | cytosol | 2.7.7.41 | A1U7_RS17655 or WP_000922440.1 or A1U7_RS11660 | -
CDAPPA161: CDP-Diacylglycerol pyrophostatase (n-C16:1) | CDP-1,2-dihexadec-9-enoylglycerol + H2O → CMP + 2 H+ + 1,2-dihexadec-9-enoyl-sn-glycerol 3-phosphate | cytosol | 3.6.1.26 | A1U7_RS20955 or WP_001298413.1 | -
PGSA161: Phosphatidylglycerol synthase (n-C16:1) | CDP-1,2-dihexadec-9-enoylglycerol + Glycerol 3-phosphate → CMP + H+ + Phosphatidylglycerophosphate (dihexadec-9-enoyl, n-C16:1) | cytosol | 2.7.8.5 | A1U7_RS09435 or A1U7_RS11665 or WP_001160187.1 | -
PGPP161: phosphatidylglycerol phosphate phosphatase (n-C16:1) | H2O + Phosphatidylglycerophosphate (dihexadec-9-enoyl, n-C16:1) → Phosphatidylglycerol (dihexadec-9-enoyl, n-C16:1) + phosphate | cytosol | 3.1.3.27 | (WP_000154049.1 or A1U7_RS16420) or (A1U7_RS12045 or WP_001256548.1) | -
PSSA161: Phosphatidylserine syntase (n-C16:1) | CDP-1,2-dihexadec-9-enoylglycerol + L-serine → CMP + H+ + phosphatidylserine (dihexadec-9-enoyl, n-C16:1) | cytosol | 2.7.8.8 | A1U7_RS05790 | -
PSD161: Phosphatidylserine decarboxylase (n-C16:1) | H+ + phosphatidylserine (dihexadec-9-enoyl, n-C16:1) → CO2 + phosphatidylethanolamine (dihexadec-9enoyl, n-C16:1) | cytosol | 4.1.1.65 | A1U7_RS19595 | -
LPLIPAL1A161: Lysophospholipase L1 (2-acylglycerophosphotidate, n-C16:1) | 1-hexadec-9-enoyl-sn-glycerol 3-phosphate + H2O → Glycerol 3-phosphate + H+ + Hexadecenoate (n-C16:1) | cytosol | 3.1.1.5 | WP_000487654.1 or A1U7_RS21500 | -
G3PAT180: glycerol-3-phosphate acyltransferase (C18:0) | Glycerol 3-phosphate + Octadecanoyl-ACP (n-C18:0ACP) → 1-octadecanoyl-sn-glycerol 3-phosphate + acyl carrier protein | cytosol | 2.3.1.15 | (A1U7_RS20290 or WP_001272796.1) or (A1U7_RS13290 and A1U7_RS02675) | -
ACOAAGPAT180: stearoyl-1-acylglycerol-3-phosphate O-acyltransferase | 1-octadecanoyl-sn-glycerol 3-phosphate + Stearoyl-CoA (n-C18:0CoA) → CoA + 1,2-dioctadecanoyl-sn-glycerol 3-phosphate | cytosol | 2.3.1.51 | WP_000965712.1 or WP_001443202.1 or A1U7_RS02925 | -
DASYN180: CDP-diacylglycerol synthetase (n-C18:0) | CTP + H+ + 1,2-dioctadecanoyl-sn-glycerol 3-phosphate → CDP-1,2-dioctadecanoylglycerol + Diphosphate | cytosol | 2.7.7.41 | A1U7_RS17655 or A1U7_RS11660 or WP_000922440.1 | -
CDAPPA180: CDP-Diacylglycerol pyrophostatase (n-C18:0) | CDP-1,2-dioctadecanoylglycerol + H2O → CMP + 2 H+ + 1,2-dioctadecanoyl-sn-glycerol 3-phosphate | cytosol | 3.6.1.26 | WP_001298413.1 or A1U7_RS20955 | -
PGSA180: Phosphatidylglycerol synthase (n-C18:0) | CDP-1,2-dioctadecanoylglycerol + Glycerol 3-phosphate → CMP + H+ + Phosphatidylglycerophosphate (dioctadecanoyl, n-C18:0) | cytosol | 2.7.8.5 | A1U7_RS09435 or A1U7_RS11665 or WP_001160187.1 | -
PGPP180: phosphatidylglycerol phosphate phosphatase (n-C18:0) | H2O + Phosphatidylglycerophosphate (dioctadecanoyl, n-C18:0) → Phosphatidylglycerol (dioctadecanoyl, n-C18:0) + phosphate | cytosol | 3.1.3.27 | (A1U7_RS16420 or WP_000154049.1) or (A1U7_RS12045 or WP_001256548.1) | -
PSSA180: Phosphatidylserine syntase (n-C18:0) | CDP-1,2-dioctadecanoylglycerol + L-serine → CMP + H+ + phosphatidylserine (dioctadecanoyl, n-C18:0) | cytosol | 2.7.8.8 | A1U7_RS05790 | -
PSD180: Phosphatidylserine decarboxylase (n-C18:0) | H+ + phosphatidylserine (dioctadecanoyl, n-C18:0) → CO2 + phosphatidylethanolamine (dioctadecanoyl, n-C18:0) | cytosol | 4.1.1.65 | A1U7_RS19595 | -
AGPAT180: 1-octadecanoyl-sn-glycerol 3-phosphate O-acyltransferase (n-C18:0) | 1-octadecanoyl-sn-glycerol 3-phosphate + Octadecanoyl-ACP (n-C18:0ACP) → acyl carrier protein + 1,2-dioctadecanoyl-sn-glycerol 3-phosphate | cytosol | 2.3.1.51 | WP_000965712.1 or WP_001443202.1 or A1U7_RS02925 | -
LPLIPAL1A180: Lysophospholipase L1 (2-acylglycerophosphotidate, n-C18:0) | 1-octadecanoyl-sn-glycerol 3-phosphate + H2O → Glycerol 3-phosphate + H+ + octadecanoate (n-C18:0) | cytosol | 3.1.1.5 | A1U7_RS21500 or WP_000487654.1 | -
G3PAT181: glycerol-3-phosphate acyltransferase (C18:1) | Glycerol 3-phosphate + cis-octadec-11-enoyl-[acyl-carrier protein] (n-C18:1) → 1-octadec-11-enoyl-sn-glycerol 3-phosphate + acyl carrier protein | cytosol | 2.3.1.15 | (WP_001272796.1 or A1U7_RS20290) or (A1U7_RS02675 and A1U7_RS13290) | -
AGPAT181: 1-octadec-7-enoyl-sn-glycerol 3-phosphate O-acyltransferase (n-C18:1) | 1-octadec-11-enoyl-sn-glycerol 3-phosphate + cis-octadec-11-enoyl-[acyl-carrier protein] (n-C18:1) → acyl carrier protein + 1,2-dioctadec-11-enoyl-sn-glycerol 3-phosphate | cytosol | 2.3.1.51 | A1U7_RS02925 or WP_000965712.1 or WP_001443202.1 | -
DASYN181: CDP-diacylglycerol synthetase (n-C18:1) | CTP + H+ + 1,2-dioctadec-11-enoyl-sn-glycerol 3-phosphate → CDP-1,2-dioctadec-11-enoylglycerol + Diphosphate | cytosol | 2.7.7.41 | A1U7_RS11660 or WP_000922440.1 or A1U7_RS17655 | -
CDAPPA181: CDP-Diacylglycerol pyrophostatase (n-C18:1) | CDP-1,2-dioctadec-11-enoylglycerol + H2O → CMP + 2 H+ + 1,2-dioctadec-11-enoyl-sn-glycerol 3-phosphate | cytosol | 3.6.1.26 | A1U7_RS20955 or WP_001298413.1 | -
PGSA181: Phosphatidylglycerol synthase (n-C18:1) | CDP-1,2-dioctadec-11-enoylglycerol + Glycerol 3-phosphate → CMP + H+ + Phosphatidylglycerophosphate (dioctadec-11-enoyl, n-C18:1) | cytosol | 2.7.8.5 | A1U7_RS09435 or A1U7_RS11665 or WP_001160187.1 | -
PGPP181: phosphatidylglycerol phosphate phosphatase (n-C18:1) | H2O + Phosphatidylglycerophosphate (dioctadec-11-enoyl, n-C18:1) → Phosphatidylglycerol (dioctadec-11-enoyl, n-C18:1) + phosphate | cytosol | 3.1.3.27 | (WP_000154049.1 or A1U7_RS16420) or (WP_001256548.1 or A1U7_RS12045) | -
PSSA181: Phosphatidylserine syntase (n-C18:1) | CDP-1,2-dioctadec-11-enoylglycerol + L-serine → CMP + H+ + phosphatidylserine (dioctadec-11-enoyl, n-C18:1) | cytosol | 2.7.8.8 | A1U7_RS05790 | -
PSD181: Phosphatidylserine decarboxylase (n-C18:1) | H+ + phosphatidylserine (dioctadec-11-enoyl, n-C18:1) → CO2 + phosphatidylethanolamine (dioctadec-11-enoyl, n-C18:1) | cytosol | 4.1.1.65 | A1U7_RS19595 | -
LPLIPAL1A181: Lysophospholipase L1 (2-acylglycerophosphotidate, n-C18:1) | 1-octadec-11-enoyl-sn-glycerol 3-phosphate + H2O → Glycerol 3-phosphate + H+ + octadecenoate (n-C18:1) | cytosol | 3.1.1.5 | WP_000487654.1 or A1U7_RS21500 | -
G3PATAI15: anteisopentadecanoyl-glycerol-3-phosphate O-acyltransferase | fa4coa,Anteiso-C15:0 CoA Anteisopentadecanoyl-CoA + Glycerol 3-phosphate + H+ → 1-anteisopentadecanoyl-sn-glycerol 3-phosphate (12-methyl-tetradecanoyl, anteiso-C15) + CoA | cytosol | 2.3.1.15 | (A1U7_RS20290 or WP_001272796.1) or (A1U7_RS13290 and A1U7_RS02675) | -
ACOAAGPATAI15: anteisopentadecanoyl-1-acylglycerol-3-phosphate O-acyltransferase | 1-anteisopentadecanoyl-sn-glycerol 3-phosphate (12-methyl-tetradecanoyl, anteiso-C15) + fa4coa,Anteiso-C15:0 CoA Anteisopentadecanoyl-CoA → CoA + H+ + 1,2-dianteisopentadecanoyl-sn-glycerol 3-phosphate (12-methyl-tetradecanoyl, anteiso-C15) | cytosol | 2.3.1.51 | A1U7_RS02925 or WP_000965712.1 or WP_001443202.1 | -
DASYNAI15: anteisopentadecanoyl-phosphatidate cytidylyltransferase | CTP + H+ + 1,2-dianteisopentadecanoyl-sn-glycerol 3-phosphate (12-methyl-tetradecanoyl, anteiso-C15) → CDP-1,2-dianteisopentadecanoylglycerol (12-methyl-tetradecanoyl, anteiso-C15) + Diphosphate | cytosol | 2.7.7.41 | A1U7_RS17655 or WP_000922440.1 or A1U7_RS11660 | -
PGSAAI15: anteisopentadecanoyl-CDPdiacylglycerolsn-glycerol-3-phosphate 3-phosphatidyltransferase | CDP-1,2-dianteisopentadecanoylglycerol (12-methyl-tetradecanoyl, anteiso-C15) + Glycerol 3-phosphate → CMP + H+ + Phosphatidylglycerophosphate (12-methyl-tetradecanoyl, anteiso-C15) | cytosol | 2.7.8.5 | A1U7_RS09435 or WP_001160187.1 or A1U7_RS11665 | -
PGPPAI15: anteisopentadecanoyl-Phosphatidylglycerophosphate phosphohydrolase | H2O + Phosphatidylglycerophosphate (12-methyl-tetradecanoyl, anteiso-C15) → Phosphatidylglycerol (12-methyl-tetradecanoyl, anteiso-C15) + phosphate | cytosol | 3.1.3.27 | (A1U7_RS16420 or WP_000154049.1) or (WP_001256548.1 or A1U7_RS12045) | -
PSSAAI15: anteisopentadecanoyl-CDPdiacylglycerol-serine O-phosphatidyltransferase | CDP-1,2-dianteisopentadecanoylglycerol (12-methyl-tetradecanoyl, anteiso-C15) + L-serine → CMP + H+ + Phosphatidylserine (12-methyl-tetradecanoyl, anteiso-C15) | cytosol | 2.7.8.8 | A1U7_RS05790 | -
PSDAI15: anteisopentadecanoyl-phosphatidylserine decarboxylase | H+ + Phosphatidylserine (12-methyl-tetradecanoyl, anteiso-C15) → CO2 + Phosphatidylethanolamine (12-methyl-tetradecanoyl, anteiso-C15) | cytosol | 4.1.1.65 | A1U7_RS19595 | -
G3PATAI17: anteisoheptadecanoyl-glycerol-3-phosphate O-acyltransferase | fa12coa,Anteiso-C17:0 CoA Anteisoheptadecanoyl-CoA + Glycerol 3-phosphate → 1-anteisoheptadecanoyl-sn-glycerol 3-phosphate (14-methyl-hexadecanoyl, anteiso-C17) + CoA | cytosol | 2.3.1.15 | (WP_001272796.1 or A1U7_RS20290) or (A1U7_RS13290 and A1U7_RS02675) | -
ACOAAGPATAI17: anteisoheptadecanoyl-1-acylglycerol-3-phosphate O-acyltransferase | 1-anteisoheptadecanoyl-sn-glycerol 3-phosphate (14-methyl-hexadecanoyl, anteiso-C17) + fa12coa,Anteiso-C17:0 CoA Anteisoheptadecanoyl-CoA → CoA + 1,2-dianteisoheptadecanoyl-sn-glycerol 3-phosphate (14-methyl-hexadecanoyl, anteiso-C17) | cytosol | 2.3.1.51 | A1U7_RS02925 or WP_001443202.1 or WP_000965712.1 | -
DASYNAI17: anteisoheptadecanoyl-phosphatidate cytidylyltransferase | CTP + H+ + 1,2-dianteisoheptadecanoyl-sn-glycerol 3-phosphate (14-methyl-hexadecanoyl, anteiso-C17) → CDP-1,2-dianteisoheptadecanoylglycerol (14-methyl-hexadecanoyl, anteiso-C17) + Diphosphate | cytosol | 2.7.7.41 | A1U7_RS17655 or WP_000922440.1 or A1U7_RS11660 | -
PGSAAI17: anteisoheptadecanoyl-CDPdiacylglycerolsn-glycerol-3-phosphate 3-phosphatidyltransferase | CDP-1,2-dianteisoheptadecanoylglycerol (14-methyl-hexadecanoyl, anteiso-C17) + Glycerol 3-phosphate → CMP + H+ + Phosphatidylglycerophosphate (14-methyl-hexadecanoyl, anteiso-C17) | cytosol | 2.7.8.5 | A1U7_RS09435 or WP_001160187.1 or A1U7_RS11665 | -
PGPPAI17: anteisoheptadecanoyl-Phosphatidylglycerophosphate phosphohydrolase | H2O + Phosphatidylglycerophosphate (14-methyl-hexadecanoyl, anteiso-C17) → Phosphatidylglycerol (14-methyl-hexadecanoyl, anteiso-C17) + phosphate | cytosol | 3.1.3.27 | (WP_000154049.1 or A1U7_RS16420) or (A1U7_RS12045 or WP_001256548.1) | -
PSSAAI17: anteisoheptadecanoyl-CDPdiacylglycerol-serine O-phosphatidyltransferase | CDP-1,2-dianteisoheptadecanoylglycerol (14-methyl-hexadecanoyl, anteiso-C17) + L-serine → CMP + H+ + Phosphatidylserine (14-methyl-hexadecanoyl, anteiso-C17) | cytosol | 2.7.8.8 | A1U7_RS05790 | -